Pyruvate metabolism in Campylobacter jejuni subsp jejuni 84 25
Subsystem of AGORA2 Campylobacter jejuni subsp jejuni 84 25, a genome-scale metabolic model of Campylobacter jejuni subsp jejuni 84 25, version 2.01. It holds 14 reactions and 18 genes.

1. aldehyde dehydrogenase (aminoacetaldehyde, nad[c]), EC 1.2.1.3
   Aminoacetaldehyde + Water + Nicotinamide adenine dinucleotide <-> Glycine + 2 proton + Nicotinamide adenine dinucleotide - reduced  (cytosol)
   Genes: WP_002823713.1

2. Acetyl-CoA:carbon-dioxide ligase (ADP-forming), EC 6.4.1.2
   Acetyl-CoA + Carboxybiotin-carboxyl-carrier protein -> Holocarboxylase (biotin covalent bound to Lys residue of apoC) + Malonyl-CoA  (cytosol)
   Genes: CJJ8425_RS02985 and CJJ8425_RS01485

3. acetate kinase, EC 2.7.2.1
   Acetate + ATP <-> Acetyl phosphate + ADP  (cytosol)
   Genes: CJJ8425_RS04145 or WP_002852136.1

4. phosphotransacetylase, EC 2.3.1.8
   Acetyl-CoA + hydrogenphosphate <-> Acetyl phosphate + Coenzyme A  (cytosol)
   Genes: WP_002858635.1 or CJJ8425_RS04140

5. (R)-Acetoin racemase
   (R)-Acetoin <-> (S)-Acetoin  (cytosol)
   Genes: WP_002858571.1 or CJJ8425_RS03005

6. alcohol dehydrogenase (glycerol), EC 1.1.1.1
   D-Glyceraldehyde + proton + Nicotinamide adenine dinucleotide - reduced <-> Glycerol + Nicotinamide adenine dinucleotide  (cytosol)
   Genes: CJJ8425_RS07730 or WP_002858305.1

7. Lactaldehyde Dehydrogenase, EC 1.2.1.22
   Water + (S)-lactaldehyde + Nicotinamide adenine dinucleotide -> 2 proton + L-lactate + Nicotinamide adenine dinucleotide - reduced  (cytosol)
   Genes: CJJ8425_RS03215

8. L-Lactate dehydrogenase, irreversible
   2 Ferricytochrome c + L-lactate -> 2 Ferrocytochrome C + 2 proton + Pyruvate  (cytosol)
   Genes: WP_002858359.1 or CJJ8425_RS05665

9. 2-aceto-2-hydroxybutanoate synthase, EC 2.2.1.6
   2-Oxobutanoate + proton + Pyruvate -> (S)-2-Aceto-2-hydroxybutanoate + Carbon dioxide  (cytosol)
   Genes: WP_002852093.1

10. D-Lactate Dehydrogenase, EC 1.1.1.28
   D-lactate + Nicotinamide adenine dinucleotide <-> proton + Nicotinamide adenine dinucleotide - reduced + Pyruvate  (cytosol)

11. Pyruvate-flavodoxin oxidoreductase (EC 1.2.7.-), EC 1.2.7.1
   Acetyl-CoA + Carbon dioxide + Reduced ferredoxin <-> Coenzyme A + Oxidized ferredoxin + proton + Pyruvate  (cytosol)
   Genes: WP_002851382.1 or CJJ8425_RS07400

12. L-Lactate dehydrogenase (ubiquinone), EC 1.1.2.3
   L-lactate + Ubiquinone-8 -> Pyruvate + Ubiquinol-8  (cytosol)
   Genes: CJJ8425_RS05665 or WP_002858359.1

13. L-Lactate dehydrogenase (menaquinone), EC 1.1.2.3
   L-lactate + Menaquinone 8 -> Menaquinol 8 + Pyruvate  (cytosol)
   Genes: CJJ8425_RS05665 or WP_002858359.1

14. Malic Enzyme (NADP), EC 1.1.1.40
   L-malate + Nicotinamide adenine dinucleotide phosphate -> Carbon dioxide + Nicotinamide adenine dinucleotide phosphate - reduced + Pyruvate  (cytosol)
   Genes: CJJ8425_RS06505

Genes: WP_002823713.1, CJJ8425_RS02985, CJJ8425_RS01485, WP_002852093.1, CJJ8425_RS04145, WP_002852136.1, WP_002858571.1, CJJ8425_RS03005, CJJ8425_RS07730, WP_002858305.1, CJJ8425_RS03215, WP_002858359.1, CJJ8425_RS05665, CJJ8425_RS06505, WP_002851382.1, CJJ8425_RS07400, WP_002858635.1, CJJ8425_RS04140